1383068.3 (emmamglass/Bacterial_Pathogens_GENRE_Database): genome-scale metabolic model of Campylobacter jejuni subsp. jejuni 00-2544
File 1383068.3.sbml in the GitHub repository emmamglass/Bacterial_Pathogens_GENRE_Database.

The model has 991 reactions, 1054 metabolites and 691 genes. Metabolites by compartment: cytosol 1012, extracellular 42.
The model file names no subsystems; reactions are grouped by the subsystem or pathway that their identifiers have in BiGG, VMH, KEGG or MetaCyc, so a group may be only a fragment of its pathway.

Subsystems (reactions, genes):
- Reactions with no subsystem: 145, 126
- Purine metabolism: 74, 79
- Exchange and demand reactions: 43, 0
- Fatty acid biosynthesis: 42, 10
- Pyrimidine metabolism: 39, 47
- Transport: 39, 0
- Arginine and proline metabolism: 26, 21
- Cysteine and methionine metabolism: 24, 21
- Aminoacyl-tRNA biosynthesis: 21, 26
- Amino sugar and nucleotide sugar metabolism: 21, 19
- Lipopolysaccharide biosynthesis: 21, 24
- Porphyrin and chlorophyll metabolism: 20, 23
- Folate biosynthesis: 19, 16
- Ubiquinone and other terpenoid-quinone biosynthesis: 19, 17
- Phenylalanine, tyrosine and tryptophan biosynthesis: 18, 21
- Glycolysis / Gluconeogenesis: 18, 20
- Glycine, serine and threonine metabolism: 16, 18
- Valine, leucine and isoleucine biosynthesis: 16, 9
- Glycerophospholipid metabolism: 15, 12
- Pantothenate and CoA biosynthesis: 13, 11
- Alanine, aspartate and glutamate metabolism: 13, 15
- Lysine biosynthesis: 11, 12
- Histidine metabolism: 11, 13
- Citrate cycle (TCA cycle): 11, 19
- Nicotinate and nicotinamide metabolism: 11, 11
- Pentose phosphate pathway: 11, 14
- Terpenoid backbone biosynthesis: 11, 10
- Selenocompound metabolism: 10, 23
- Pyruvate metabolism: 10, 10
- Valine, leucine and isoleucine degradation: 10, 4
- Riboflavin metabolism: 9, 7
- Vitamin B6 metabolism: 9, 6
- Thiamine metabolism: 9, 10
- Glyoxylate and dicarboxylate metabolism: 8, 18
- Nitrogen metabolism: 8, 16
- Aminobenzoate degradation: 8, 8
- Propanoate metabolism: 8, 7
- Peptidoglycan biosynthesis: 7, 12
- Glutathione metabolism: 7, 7
- Biotin metabolism: 7, 7
- One carbon pool by folate: 7, 6
- Phenylalanine metabolism: 6, 10
- Fructose and mannose metabolism: 6, 8
- Sulfur metabolism: 6, 8
- Glucosinolate biosynthesis: 6, 1
- Methane metabolism: 5, 5
- Glycerolipid metabolism: 5, 8
- Inositol phosphate metabolism: 5, 2
- Starch and sucrose metabolism: 5, 4
- Chlorocyclohexane and chlorobenzene degradation: 5, 1
- Tryptophan metabolism: 4, 6
- Nitrotoluene degradation: 4, 6
- Streptomycin biosynthesis: 4, 4
- Galactose metabolism: 3, 3
- Pentose and glucuronate interconversions: 3, 4
- D-Alanine metabolism: 3, 4
- D-Glutamine and D-glutamate metabolism: 3, 3
- Drug metabolism - cytochrome P450: 3, 1
- Chloroalkane and chloroalkene degradation: 2, 3
- Styrene degradation: 2, 3
- molybdenum cofactor biosynthesis: 2, 7
- beta-Alanine metabolism: 2, 3
- Drug metabolism - other enzymes: 2, 3
- Benzoate degradation: 2, 3
- Ether lipid metabolism: 2, 1
- alpha-Linolenic acid metabolism: 2, 1
- Fatty Acid Degradation: 2, 2
- C5-Branched dibasic acid metabolism: 2, 3
- Tyrosine metabolism: 2, 2
- Carbon fixation in photosynthetic organisms: 2, 2
- Taurine and hypotaurine metabolism: 2, 2
- Phenylpropanoid biosynthesis: 2, 1
- Fluorobenzoate degradation: 2, 1
- Toluene degradation: 2, 1
- Naphthalene degradation: 2, 1
- Cyanoamino acid metabolism: 2, 1
- phosphatidylcholine biosynthesis VI: 2, 0
- Glycosphingolipid biosynthesis - ganglio series: 1, 1
- superpathway of (Kdo)2-lipid A biosynthesis: 1, 1
- Kdo transfer to lipid IVA III (Chlamydia): 1, 4
- Zeatin biosynthesis: 1, 1
- trehalose degradation I (low osmolarity): 1, 1
- Xylene degradation: 1, 2
- Arachidonic acid metabolism: 1, 1
- Linoleic acid metabolism: 1, 1
- beta-alanine biosynthesis II: 1, 1
- Ascorbate and aldarate metabolism: 1, 1
- Butirosin and neomycin biosynthesis: 1, 1
- S-methyl-5'-thioadenosine degradation III: 1, 1
- Phosphonate and phosphinate metabolism: 1, 1
- Biosynthesis of unsaturated fatty acids: 1, 2
- cyanate degradation: 1, 1
- Metabolism of xenobiotics by cytochrome P450: 1, 1
- Retinol metabolism: 1, 1
- dTDP-3-acetamido-alpha-D-fucose biosynthesis: 1, 1
- Penicillin and cephalosporin biosynthesis: 1, 1
- Sphingolipid metabolism: 1, 1
- Steroid degradation: 1, 1
- superpathway of seleno-compound metabolism: 1, 1
- Biosynthesis of ansamycins: 1, 1
- base-degraded thiamine salvage: 1, 1
- L-lysine biosynthesis I: 1, 0
- Steroid biosynthesis: 1, 0
- superpathway of L-arginine, putrescine, and 4-aminobutanoate degradation: 1, 0
- nitrogen fixation I (ferredoxin): 1, 0
- hydrogen sulfide biosynthesis II (mammalian): 1, 0
- archaetidylserine and archaetidylethanolamine biosynthesis: 1, 0
- lovastatin biosynthesis: 1, 0
- indolmycin biosynthesis: 1, 0

Biomass reaction Biomass Reaction: 0.4 Protein biosynthesis + 0.15 RNA transcription + 0.05 DNA replication + 0.05 Lipid + 0.2 Cofactor Pool + 20 H2O + 20 ATP => Biomass + 20 ADP + 20 Phosphate